A KEGG organism pathway
Organism: Salmonella enterica subsp. enterica serovar Cubana (Prokaryotes > Bacteria > Enterobacteria > Salmonella)
The steps and any description are KEGG's general ones. This genome's genes are matched to them by orthology.

Reactions
* 4-Maleylacetoacetate <=> 4-Fumarylacetoacetate (R03181, EC 5.2.1.2). Catalysed by maleylacetoacetate isomerase: CFSAN002050_17885.
* Phenylacetaldehyde => Phenylacetic acid. Phenylacetaldehyde + NAD+ + H2O <=> Phenylacetic acid + NADH + H+ (R02536, EC 1.2.1.39). Catalysed by phenylacetaldehyde dehydrogenase: CFSAN002050_22590.

Name of this pathway: Styrene degradation - Salmonella enterica subsp. enterica serovar Cubana
KEGG pathway seec00643
Class: Metabolism > Xenobiotics biodegradation and metabolism
